One subsystem of KT2440-Final (SBRG/Pseudomonas_putida_GEMs), a genome-scale metabolic model of Pseudomonas putida KT2440: 17 reactions and 18 genes.
The model file names no subsystems; reactions are grouped by the subsystem or pathway that their identifiers have in BiGG, VMH, KEGG or MetaCyc, so a group may be only a fragment of its pathway.

1. homoserine O trans acetylase, EC 2.3.1.31
   Acetyl-CoA + L-Homoserine ⇌ O Acetyl L homoserine + CoA  (cytosol)
   Genes: metX and metW

2. O acetylhomoserine thiol lyase, EC 4.2.99.8
   O Acetyl L homoserine + Hydrogen sulfide → Acetate + H+ + L-Homocysteine  (cytosol)
   Genes: PP_2528 or metZ

3. cystathionine beta synthase, EC 4.2.1.22
   L-Homocysteine + L-Serine → L-Cystathionine + H2O  (cytosol)
   Genes: PP_0658

4. cystathionine g lyase, EC 4.4.1.1
   L-Cystathionine + H2O → 2-Oxobutanoate + L-Cysteine + Ammonium  (cytosol)
   Genes: PP_4594 or metB

5. O succinylhomoserine lyase L cysteine, EC 4.2.99.9
   L-Cysteine + O-Succinyl-L-homoserine → L-Cystathionine + H+ + Succinate  (cytosol)
   Genes: metB or PP_4594

6. cystathionine b lyase, EC 4.4.1.8
   L-Cystathionine + H2O → L-Homocysteine + Ammonium + Pyruvate  (cytosol)

7. homocysteine S methyltransferase, EC 2.1.1.10
   S-Adenosyl-L-methionine + L-Homocysteine → S-Adenosyl-L-homocysteine + H+ + L-Methionine  (cytosol)
   Genes: PP_0658

8. methionine adenosyltransferase, EC 2.5.1.6
   ATP + H2O + L-Methionine → S-Adenosyl-L-methionine + Phosphate + Diphosphate  (cytosol)
   Genes: metK

9. methionine g lyase, EC 4.4.1.11
   H2O + L-Methionine → 2-Oxobutanoate + Methanethiol + Ammonium  (cytosol)
   Genes: mdeA

10. methionine oxidation spontaneous
   Hydrogen peroxide + L-Methionine → H2O + L-Methionine Sulfoxide  (cytosol)
   Genes: PP_s0001

11. L methionine S oxide reductase, EC 1.8.4.5
   L-Methionine Sulfoxide + Reduced thioredoxin → H2O + L-Methionine + Oxidized thioredoxin  (cytosol)
   Genes: ((msrA or PP_1877) and trxC) or ((msrA or PP_1877) and trxA) or ((msrA or PP_1877) and trx)

12. methionine oxidation 2 spontaneous
   Hydrogen peroxide + L-Methionine → H2O + L-methionine-R-sulfoxide  (cytosol)
   Genes: PP_s0001

13. L methionine R sulfoxide reductase, EC 1.8.4.14
   L-methionine-R-sulfoxide + Reduced thioredoxin → H2O + L-Methionine + Oxidized thioredoxin  (cytosol)
   Genes: ((msrA or PP_1877) and trxC) or ((msrA or PP_1877) and trxA) or ((msrA or PP_1877) and trx)

14. L-amino acid N-acyltransferase
   Acetyl-CoA + L-Methionine ⇌ N-Acetylmethionine + CoA + H+  (cytosol)
   Genes: PP_4846

15. Homocysteine Methyltransferase, EC 2.1.1.10
   L-Homocysteine + S-Methyl-L-methionine → H+ + 2 L-Methionine  (cytosol)
   Genes: PP_0658

16. methionine synthase, EC 2.1.1.13
   5-Methyltetrahydrofolate + L-Homocysteine → H+ + L-Methionine + 5,6,7,8-Tetrahydrofolate  (cytosol)
   Genes: metE or metH

17. O succinylhomoserine lyase H2S, EC 4.2.99.9
   Hydrogen sulfide + O-Succinyl-L-homoserine → H+ + L-Homocysteine + Succinate  (cytosol)
   Genes: PP_2528

Subsystem: Methionine Metabolism